One subsystem of SRR9220747.asm1 (Gibbons-Lab/2021_microbiome_course_data), a genome-scale metabolic model of an organism or community that the file does not name: 13 reactions and 11 genes.
The model file names no subsystems; reactions are grouped by the subsystem or pathway that their identifiers have in BiGG, VMH, KEGG or MetaCyc, so a group may be only a fragment of its pathway.

reaction | equation | compartment | EC | gene rule | PMID
6PHBG_2 | Cellobiose 6 phosphate C12H21O14P + H2O → D-Glucose 6-phosphate + D-Glucose + 2 H+ | cytosol | - | k141_23_109 | -
Maltose 6  phosphate glucosidase | H2O + Maltose 6'-phosphate ⇌ D-Glucose 6-phosphate + D-Glucose | cytosol | 3.2.1.122 | k141_23_109 | -
Beta-glucosidase | Cellobiose + H2O ⇌ 2 D-Glucose | cytosol | 3.2.1.21, 3.2.1.74 | k141_10_29 or k141_10_38 or k141_23_109 | -
FFSD_2 | H2O + Sucrose 6-phosphate → Beta-D-fructose + D-Glucose 6-phosphate | cytosol | - | k141_22_22 | -
Glycogen synthase  ADPGlc   4 units | 4 ADPglucose → 4 ADP + Glycogen 4 units linear glucan + 4 H+ | cytosol | - | - | -
1 4 alpha glucan branching enzyme  glyg4n   bglyg4n | Glycogen 4 units linear glucan → Branching glycogen 4 units | cytosol | - | k141_33_216 | -
Glycogen debranching enzyme  bglyg4n   glyg4n | Branching glycogen 4 units → Glycogen 4 units linear glucan | cytosol | - | k141_33_250 | -
Isoamylase | Branching glycogen 4 units + H2O → Maltotetraose | cytosol | - | k141_33_250 | -
RXN-12960 | ATP + Maltose ⇌ ADP + H+ + Alpha-maltose 1-phosphate | cytosol | - | k141_13_6 | -
Maltosyltransferase  4 units specific | 2 Alpha-maltose 1-phosphate → Glycogen 4 units linear glucan + 2 Phosphate | cytosol | - | k141_16_67 | -
Alpha glucosidase | H2O + Maltose → 2 D-Glucose | cytosol | 3.2.1.20 | k141_13_6 or k141_18_10 | -
MNXR86162 | Maltose + Phosphate → H2O + Maltose 6'-phosphate | cytosol | - | k141_23_75 | -
PGMT_2 | Beta D Glucose 1 phosphate → D-Glucose 6-phosphate | cytosol | - | k141_33_503 | -

Subsystem: Starch and sucrose metabolism